One subsystem of GCA_013009555.1 (dienerlab/2026_strain_course), a genome-scale metabolic model of an organism or community that the file does not name: 8 reactions and 3 genes.

1. N-Carbamoyl-beta-alanine amidohydrolase, EC 3.5.1.6
   2 H+ + H2O + 3-Ureidopropanoate -> CO2 + NH3 + beta-Alanine  (cytosol)
   Genes: CP046176_1_2212 or CP046176_1_955

2. 5,6-Dihydrouracil:NADP+ oxidoreductase, EC 1.3.1.2
   NADP + Hydrouracil <-> H+ + NADPH + Uracil  (cytosol)
   Genes: CP046176_1_3034

3. 5,6-Dihydrothymine:NADP+ oxidoreductase, EC 1.3.1.2
   NADP + Dihydrothymine <-> H+ + NADPH + Thymine  (cytosol)
   Genes: CP046176_1_3034

4. 3-Ureidoisobutyrate amidohydrolase, EC 3.5.1.6
   2 H+ + H2O + 3-Ureidoisobutyrate -> CO2 + NH3 + 3-Aminoisobutanoate  (cytosol)
   Genes: CP046176_1_2212 or CP046176_1_955

5. 5,6-dihydro-5-fluorouracil:NADP+ 5-oxidoreductase, EC 1.3.1.2
   H+ + NADPH + 5-FU <-> NADP + 5-Fluorodihydrouracil  (cytosol)
   Genes: CP046176_1_3034

6. alpha-fluoro-beta-ureidopropionic acid amidohydrolase, EC 3.5.1.6
   2 H+ + H2O + 2-Fluoro-3-ureidopropionic acid -> CO2 + NH3 + alpha-Fluoro-beta-alanine  (cytosol)
   Genes: CP046176_1_2212 or CP046176_1_955

7. 3-Ureidoisobutyrate amidohydrolase, EC 3.5.1.6
   2 H+ + H2O + 3-Ureidoisobutyrate -> CO2 + NH3 + D-3-Amino-isobutanoate  (cytosol)
   Genes: CP046176_1_2212 or CP046176_1_955

8. 3-Ureidoisobutyrate amidohydrolase, EC 3.5.1.6
   2 H+ + H2O + 3-Ureidoisobutyrate -> CO2 + NH3 + L-3-Amino-isobutyrate  (cytosol)
   Genes: CP046176_1_2212 or CP046176_1_955

Subsystem: uracil degradation I (reductive)